Cardiolipin Biosynthesis CL(16:0/16:0/16:0/24:0) (SMP0011553, PW012411)

Organism: Saccharomyces cerevisiae
Category: Metabolite Pathway / Metabolic

Description
The biosynthesis of cardiolipin (CL) begins in the endoplasmic reticulum. Glycerone phosphate interacts with an NADPH resulting in the release of NADP and glycerol 3-phosphate. Glycerol 3-phosphate reacts with glycerol-3-phosphate O-acyltransferase resulting in the release of 1-acyl-sn-glycerol 3-phosphate (lysophosphatidic acid or LysoPA). The resulting compound reacts with an acyl-CoA via lysophosphatidate acyltransferase, resulting in the release of a phosphatidic acid (PA or 1,2-diacyl-sn-glycerol 3-phosphate). Phosphatidic acid is transported to the mitochondrial outer membrane. Once in, it gets transported into the mitochondrial inner membrane. The phosphatidic acid reacts with cytidine triphosphate through a phosphatidate cytidyltransferase resulting in the release of a CDP-diacylglycerol (CDP-DG). The resulting compound reacts with a glycerol 3-phosphate through a CDP-diacylglycerol-glycerol-3-phosphate 3-phosphatidyltransferase resulting in the release of cytidine monophosphate and phosphatidylglycerophosphate (PGP). PGP reacts with phosphatidylglycerophosphatase GEP4 resulting in the release of phosphatidylglycerol (PG). PG reacts with a CDP-DG through a cardiolipin synthase resulting in the release of CL and cytidine monophosphate. Cardiolipin remodelling begins with the removal of an acyl chain to form 1-monolysocardiolipin (1-MLCL) via the lipase Cld1p. This is followed by the enzyme Taz1p transferring an acyl chain from a phospholipid (e.g. phosphatidylcholine) to reform cardiolipin.

Proteins
Glycerol-3-phosphate O-acyltransferase 2 (GPT2, P36148); Glycerol-3-phosphate O-acyltransferase 1 (SCT1, P32784); acyl-CoA:lyso-phospholipid acyltransferase (ALE1, Q08548); Probable 1-acyl-sn-glycerol-3-phosphate acyltransferase (SLC1, P33333); Lipase 4 (TGL4, P36165); Lysophosphatidic acid:oleoyl-CoA acyltransferase 1 (LOA1, Q06508); Lipase 5 (TGL5, Q12043); CDP-diacylglycerol--glycerol-3-phosphate 3-phosphatidyltransferase (PGS1, P25578); Phosphatidate cytidylyltransferase, mitochondrial (TAM41, P53230); Phosphatidylglycerophosphatase GEP4, mitochondrial (GEP4, P38812); Protein UPS1, mitochondrial (UPS1, Q05776); Mitochondrial distribution and morphology protein 34 (MDM34, P53083); Phosphatidate cytidylyltransferase (CDS1, P38221); Mitochondrial distribution and morphology protein 35 (MDM35, O60200); Maintenance of mitochondrial morphology protein 1 (MMM1, P41800); Mitochondrial distribution and morphology protein 10 (MDM10, P18409); Mitochondrial distribution and morphology protein 12 (MDM12, Q92328); Cardiolipin synthase (CMP-forming) (CRD1, Q07560); lipase Cldp1 (CENPK1137D_3078, N1P9W4); transacylase Taz1p (CENPK1137D_1833, N1NWI7)

Metabolites
(2E)-Hexadecenoyl-CoA; 1-MLCL(0:0/16:0/16:0/24:0); 1-palmitoylglycerol 3-phosphate; 2-MLCL(16:0/16:0/24:0/0:0); CDP-DG(16:0/16:0); CDP-DG(16:0/24:0); CL(16:0/16:0/16:0/24:0); Coenzyme A; Cytidine monophosphate; Cytidine triphosphate; Glycerol 3-phosphate; Glycerone phosphate; Hydrogen Ion; NADP; NADPH; PA(16:0/16:0); PG(16:0/16:0); PGP(16:0/16:0); Palmityl-CoA; Phosphate; Pyrophosphate; Water

Reactions
1. Hydrogen Ion + Glycerone phosphate + NADPH => NADP + Glycerol 3-phosphate
2. (2E)-Hexadecenoyl-CoA + Glycerol 3-phosphate => Coenzyme A + 1-palmitoylglycerol 3-phosphate; catalysed by Glycerol-3-phosphate O-acyltransferase (GPT2, SCT1)
3. Palmityl-CoA + 1-palmitoylglycerol 3-phosphate => Coenzyme A + PA(16:0/16:0); catalysed by oleoyl-CoA: lysophosphatidate acyltransferase (LOA1, ALE1, TGL4, SLC1, TGL5)
4. Transport: PA(16:0/16:0) [Mitochondrial Outer Membrane] => PA(16:0/16:0) [Inner Membrane]; transporter: Ups1/Mdm35p heterodimer (UPS1, MDM35)
5. Transport: PA(16:0/16:0) [Endoplasmic Reticulum] => PA(16:0/16:0) [Mitochondrial Outer Membrane]; transporter: ERMES COMPLEX (MMM1, MDM12, MDM10, MDM34)
6. Cytidine triphosphate + Hydrogen Ion + PA(16:0/16:0) => Pyrophosphate + CDP-DG(16:0/16:0); catalysed by Phosphatidate cytidylyltransferase (CDS1, TAM41); EC 2.7.7.41
7. Glycerol 3-phosphate + CDP-DG(16:0/16:0) => Cytidine monophosphate + PGP(16:0/16:0) + Hydrogen Ion; catalysed by CDP-diacylglycerol--glycerol-3-phosphate 3-phosphatidyltransferase (PGS1); EC 2.7.8.5
8. Water + PGP(16:0/16:0) => PG(16:0/16:0) + Phosphate; catalysed by Phosphatidylglycerophosphatase GEP4, mitochondrial (GEP4); EC 3.1.3.27
9. PG(16:0/16:0) + CDP-DG(16:0/24:0) => Cytidine monophosphate + Hydrogen Ion + CL(16:0/16:0/16:0/24:0); catalysed by Cardiolipin synthase (CMP-forming) (CRD1); EC 2.7.8.41
10. CL(16:0/16:0/16:0/24:0) => CL(16:0/16:0/16:0/24:0) (the change is not specified)
11. CL(16:0/16:0/16:0/24:0) => 1-MLCL(0:0/16:0/16:0/24:0); catalysed by lipase Cldp1 (CENPK1137D_3078)
12. 1-MLCL(0:0/16:0/16:0/24:0) => 2-MLCL(16:0/16:0/24:0/0:0)
13. 2-MLCL(16:0/16:0/24:0/0:0) => 2-MLCL(16:0/16:0/24:0/0:0) (the change is not specified)
14. 2-MLCL(16:0/16:0/24:0/0:0) => CL(16:0/16:0/16:0/24:0); catalysed by transacylase Taz1p (CENPK1137D_1833)

References
PMID 8196651, PMID 7961476, PMID 15210723, PMID 7476212, PMID 8789261, PMID 9169874, PMID 11544256, PMID 8196765, PMID 24374639, PMID 7608137, PMID 1332308, PMID 8972579, PMID 8203164